Glutathione metabolism in Streptococcus thermophilus JIM 8232
Subsystem of KBase model GCF_000253395.1, a genome-scale metabolic model of Streptococcus thermophilus JIM 8232. It holds 4 reactions and 4 genes.
The model file names no subsystems; reactions are grouped by the subsystem or pathway that their identifiers have in BiGG, VMH, KEGG or MetaCyc, so a group may be only a fragment of its pathway.

1. L-cysteinylglycine dipeptidase (rxn00650_c0), EC 3.4.11.1, 3.4.11.2, 3.4.11.23
   H2O + Cys-Gly <=> Glycine + L-Cysteine  (cytosol)
   Genes: STH8232_RS07695 or STH8232_RS08615

2. gamma-L-Glutamyl-L-cysteine:glycine ligase (ADP-forming) (rxn00351_c0), EC 6.3.2.3
   ATP + Glycine + gamma-Glutamylcysteine => ADP + Phosphate + GSH + H+  (cytosol)
   Genes: STH8232_RS07060

3. glutathione:NADP+ oxidoreductase (rxn00086_c0), EC 1.6.4.2, 1.8.1.7
   NADP + 2 GSH <=> NADPH + H+ + Oxidized glutathione  (cytosol)
   Genes: STH8232_RS02270

4. L-Glutamate:L-cysteine gamma-ligase (ADP-forming) (rxn00646_c0), EC 6.3.2.2
   ATP + L-Glutamate + L-Cysteine => ADP + Phosphate + H+ + gamma-Glutamylcysteine  (cytosol)
   Genes: STH8232_RS07060

Genes: STH8232_RS07060, STH8232_RS07695, STH8232_RS08615, STH8232_RS02270